halo_metacycmodel_100 (Halo-GEM): 2-hydroxypenta-2,4-dienoate degradation
Organism: an organism that the file does not name
3 reactions and 3 genes.

1. 2-oxopent-4-enoate hydratase (2-OXOPENT-4-ENOATE-HYDRATASE-RXN), EC 4.2.1.80
   (2Z)-2-hydroxypenta-2,4-dienoate + H2O => (S)-4-hydroxy-2-oxopentanoate  (system)
   Genes: TD01GL000434

2. 4-hydroxy-2-oxovalerate aldolase (MHPELY-RXN), EC 4.1.3.39
   (S)-4-hydroxy-2-oxopentanoate <=> acetaldehyde + pyruvate  (system)
   Genes: TD01GL000436

3. acetaldehyde dehydrogenase (acylating);acetaldehyde dehydrogenase (acetylating);acylating aldehyde dehydrogenase (ACETALD-DEHYDROG-RXN), EC 1.2.1.10
   acetaldehyde + coenzyme A + NAD+ <=> acetyl-CoA + NADH + H+  (system)
   Genes: TD01GL000435